Propanoate metabolism in Turicibacter sanguinis
Subsystem of 154288.0 (lanl/friendlyNets), a genome-scale metabolic model of Turicibacter sanguinis. It holds 7 reactions and 7 genes.
The model file names no subsystems; reactions are grouped by the subsystem or pathway that their identifiers have in BiGG, VMH, KEGG or MetaCyc, so a group may be only a fragment of its pathway.

1. propanoyl-CoA:formate C-propanoyltransferase, EC 2.3.1.-, 2.3.1.54
   CoA + 2-Oxobutyrate ⇌ Propionyl-CoA + Formate  (cytosol)
   Genes: QJS18537.1

2. propanoyl-CoA:phosphate propanoyltransferase, EC 2.3.1.-, 2.3.1.222, 2.3.1.8
   Phosphate + Propionyl-CoA ⇌ Propionyl phosphate + CoA  (cytosol)
   Genes: QJS18524.1

3. glycerone-phosphate phosphate-lyase (methylglyoxal-forming), EC 4.2.3.3
   Glycerone-phosphate → 2-Oxopropanal + Phosphate  (cytosol)
   Genes: QJS19870.1

4. aldose reductase (methylglyoxal), EC 1.1.1.-
   NADPH + H+ + 2-Oxopropanal ⇌ Acetol + NADP  (cytosol)
   Genes: QJS19744.1

5. Propane-1,2-diol:NAD+ oxidoreductase, EC 1.1.1.77
   1,2-Propanediol + NAD ⇌ L-Lactaldehyde + NADH + H+  (cytosol)
   Genes: QJS18159.1

6. Propane-1,3-diol:NAD+ 1-oxidoreductase, EC 1.1.1.1, 1.1.1.202
   Propanal + NADH + H+ ⇌ Optal + NAD  (cytosol)
   Genes: QJS18429.1 or QJS19512.1

7. 2-oxobutanoate:ferredoxin 2-oxidoreductase (CoA-propanoylating), EC 1.2.7.1, 1.2.7.2
   CoA + 2-Oxobutyrate + 2 Oxidizedferredoxin → CO2 + H+ + Propionyl-CoA + 2 Reducedferredoxin  (cytosol)

Genes: QJS18537.1, QJS19870.1, QJS18524.1, QJS18159.1, QJS19744.1, QJS18429.1, QJS19512.1